Others in Escherichia coli DEC1A
Subsystem of AGORA2 Escherichia coli DEC1A, a genome-scale metabolic model of Escherichia coli DEC1A, version 2.01. It holds 6 reactions and 8 genes.

reaction | equation | compartment | EC | gene rule | PMID
Carnityl-CoA dehydratse | L-Carnitinyl-CoA <=> crotonobetainyl-CoA + H2O | cytosol | 4.2.1.149 | BE46_RS22565 or WP_001339527.1 | -
2,3-dihydroxybenzoate adenylate synthase | 2,3-Dihydroxybenzoate + ATP + H+ => (2,3-Dihydroxybenzoyl)adenylate + Diphosphate | cytosol | 2.7.7.58 | BE46_RS20095 | -
Protein arginine iminohydrolase | L-Arginyl-Protein + H2O + H+ <=> Ammonium + Protein L-citrulline | cytosol | - | BE46_RS20365 | -
NADPH protein-disulfide oxidoreductase | NADP+ + Protein dithiol <=> H+ + NADPH + Protein disulfide | cytosol | - | BE46_RS02130 | -
triphosphoribosyl-dephospho-CoA synthase | ATP + Dephospho-CoA + H+ <=> Adenine + 2-(5-triphosphoribosyl)-3-dephospho-CoA | cytosol | - | WP_001295473.1 or BE46_RS10520 | -
Peptide-methionine thioredoxin-disulfide S-oxidoreductase | H2O + Peptide-L-methionine + Oxidized thioredoxin <=> Peptide-L-methionine (R)-S-oxide + Reduced thioredoxin | cytosol | - | BE46_RS14325 | -

Genes: BE46_RS22565, WP_001339527.1, BE46_RS20095, BE46_RS20365, BE46_RS02130, WP_001295473.1, BE46_RS10520, BE46_RS14325